Genome-scale model of Yarrowia lipolytica W29 (Ampholyt/ppa-yli-comparison): Transport, nucleus
Organism: Yarrowia lipolytica
32 reactions.

- myo-inositol 1,3,4,5,6-pentakisphosphate [cytosol] ⇌ myo-inositol 1,3,4,5,6-pentakisphosphate [nucleus]. 1D-myo-inositol 1,3,4,5,6-pentakisphosphate diffusion, no gene assigned.
- 2-oxoglutarate_C5H6O5 [cytosol] ⇌ 2-oxoglutarate_C5H6O5 [nucleus]. 2-oxoglutarate transport, no gene assigned.
- acetate_C2H4O2 [cytosol] ⇌ acetate_C2H4O2 [nucleus]. acetate transport, no gene assigned.
- acetyl-CoA_C23H38N7O17P3S [cytosol] ⇌ acetyl-CoA_C23H38N7O17P3S [nucleus]. acetyl-CoA transport, no gene assigned.
- ADP_C10H15N5O10P2 [cytosol] ⇌ ADP_C10H15N5O10P2 [nucleus]. ADP transport, no gene assigned.
- AMP_C10H14N5O7P [nucleus] ⇌ AMP_C10H14N5O7P [cytosol]. AMP transport, no gene assigned.
- ATP_C10H16N5O13P3 [cytosol] ⇌ ATP_C10H16N5O13P3 [nucleus]. ATP diffusion, no gene assigned.
- bicarbonate_CHO3 [cytosol] ⇌ bicarbonate_CHO3 [nucleus]. bicarbonate transport, no gene assigned.
- H2O_H2O + carbon dioxide_CO2 ⇌ H+_p+1 + bicarbonate_CHO3 in the nucleus. bicarbonate formation, no gene assigned.
- H+_p+1 [cytosol] ⇌ H+_p+1 [nucleus]. H+ diffusion, no gene assigned.
- CDP_C9H15N3O11P2 [cytosol] ⇌ CDP_C9H15N3O11P2 [nucleus]. CDP transport, no gene assigned.
- carbon dioxide_CO2 [nucleus] ⇌ carbon dioxide_CO2 [cytosol]. CO2 transport, no gene assigned.
- coenzyme A_C21H36N7O16P3S [cytosol] ⇌ coenzyme A_C21H36N7O16P3S [nucleus]. coenzyme A transport, no gene assigned.
- dADP_C10H15N5O9P2 [cytosol] ⇌ dADP_C10H15N5O9P2 [nucleus]. dADP transport, no gene assigned.
- dCDP_C9H15N3O10P2 [cytosol] ⇌ dCDP_C9H15N3O10P2 [nucleus]. dCDP transport, no gene assigned.
- deamido-NAD(+)_C21H26N6O15P2 [cytosol] ⇌ deamido-NAD(+)_C21H26N6O15P2 [nucleus]. deamino-NAD+ diffusion, no gene assigned.
- dGDP_C10H15N5O10P2 [cytosol] ⇌ dGDP_C10H15N5O10P2 [nucleus]. dGDP transport, no gene assigned.
- dUDP_C9H14N2O11P2 [cytosol] ⇌ dUDP_C9H14N2O11P2 [nucleus]. dUDP diffusion, no gene assigned.
- dUMP_C9H13N2O8P [cytosol] ⇌ dUMP_C9H13N2O8P [nucleus]. dUMP transport, no gene assigned.
- GDP_C10H15N5O11P2 [cytosol] ⇌ GDP_C10H15N5O11P2 [nucleus]. GDP transport, no gene assigned.
- hydrogen peroxide_H2O2 [cytosol] ⇌ hydrogen peroxide_H2O2 [nucleus]. hydrogen peroxide transport, no gene assigned.
- myo-inositol hexakisphosphate_C6H18O24P6 [cytosol] ⇌ myo-inositol hexakisphosphate_C6H18O24P6 [nucleus]. inositol hexakisphosphate transport, no gene assigned.
- L-glutamate_C5H9NO4 [cytosol] ⇌ L-glutamate_C5H9NO4 [nucleus]. L-glutamate transport, no gene assigned.
- L-glutamine_C5H10N2O3 [cytosol] ⇌ L-glutamine_C5H10N2O3 [nucleus]. L-glutamine transport, no gene assigned.
- nicotinamide_C6H6N2O [cytosol] ⇌ nicotinamide_C6H6N2O [nucleus]. nicotinamide diffusion, no gene assigned.
- NMN_C11H15N2O8P [cytosol] ⇌ NMN_C11H15N2O8P [nucleus]. NMN transport, no gene assigned.
- UMP_C9H13N2O9P [cytosol] ⇌ UMP_C9H13N2O9P [nucleus]. UMP transport, no gene assigned.
- H2O_H2O [cytosol] ⇌ H2O_H2O [nucleus]. water diffusion, no gene assigned.
- 1-phosphatidyl-1D-myo-inositol 4,5-bisphosphate [nucleus] ⇌ 1-phosphatidyl-1D-myo-inositol 4,5-bisphosphate [cytosol]. 1-phosphatidyl-1D-myo-inositol 4,5-bisphosphate transport, nucleus-cytoplasm, no gene assigned.
- diglyceride [nucleus] ⇌ diglyceride [cytosol]. diglyceride transport, nucleus-cytoplasm, no gene assigned.
- S Adenosyl L methionine [nucleus] ⇌ S Adenosyl L methionine [cytosol]. S_Adenosyl_L_methionine transport, no gene assigned.
- S Adenosyl L homocysteine [nucleus] ⇌ S Adenosyl L homocysteine [cytosol]. S_Adenosyl_L_homocysteine transport, no gene assigned.